Pyrimidine metabolism in Homo sapiens
Subsystem of Generic genome-scale metabolic model of Homo sapiens (QuantitativeBiology/ai-hackathon-humangem), a genome-scale metabolic model of Homo sapiens. It holds 76 reactions and 63 genes.

- dGTP + H2O -> dGMP + H+ + PPi in the extracellular. 2-Deoxyguanosine 5-Triphosphate Pyrophosphohydrolase (EC 3.6.1.9), encoded by ITPA. PMID 15652174, 16752921, 17095758. Rhea 28365, 28362; KEGG R01855; MetaNetX MNXR145803.
- dTTP + H2O <-> dTDP + H+ + Pi in the extracellular. DTTP Nucleotidohydrolase (EC 3.6.1.39), encoded by ENTPD1 or ENTPD3 or ENTPD8. PMID 1320895, 6097526, 6297538. Rhea 19016, 19013; KEGG R02095; MetaNetX MNXR102048.
- dTDP + H2O <-> dTMP + H+ + Pi in the extracellular. DTDP Diphosphohydrolase (EC 3.6.1.5), encoded by ENTPD1 or ENTPD3 or ENTPD8. PMID 15652174, 16752921, 17095758. Rhea 64963, 64960; KEGG R02092; MetaNetX MNXR97807.
- 2-methyl-3-oxopropanoate + alanine <-> D-3-amino-isobutanoate + pyruvate in the mitochondria. (R)-3-Amino-2-methylpropanoate:pyruvate aminotransferase (EC 2.6.1.40), encoded by AGXT2. PMID 5773299. Rhea 18393; KEGG R02050; MetaNetX MNXR107287.
- H+ + NADPH + oxidized thioredoxin -> NADP+ + thioredoxin in the cytosol. NADPH:oxidized-thioredoxin oxidoreductase (EC 1.8.1.9), encoded by TXNRD3 or TXNRD1. PMID 10462449, 11060283, 15110392. Rhea 20345; KEGG R02016.
- ADP + UDP <-> ATP + UMP in the cytosol. ATP:UMP phosphotransferase (EC 2.7.4.14, 2.7.4.4), encoded by CMPK1. PMID 10462544, 11912132, 132087, 7581800, 8867780. Rhea 24403, 24400; KEGG R00158; MetaNetX MNXR188974.
- H2O + UMP -> Pi + uridine in the cytosol. uridine 5'-monophosphate phosphohydrolase (EC 3.1.3.5), encoded by NT5C2 or NT5C1A or NT5C3A or NT5C or NT5E or NT5C3B or NT5C1B or NT5M. Rhea 29360, 29359; KEGG R00963; MetaNetX MNXR188529.
- ITP + uridine -> H+ + IDP + UMP in the cytosol. uridine/cytidine kinase (ITP) (EC 2.7.1.48), encoded by UCK1 or UCK2. MetaNetX MNXR189906.
- Pi + uridine <-> ribose-1-phosphate + uracil in the cytosol. uridine:phosphate alpha-D-ribosyltransferase (EC 2.4.2.3), encoded by UPP2 or UPP1. PMID 8339277. Rhea 24388; KEGG R01876; MetaNetX MNXR197316.
- PRPP + uracil -> PPi + UMP in the cytosol. UMP:diphosphate phospho-alpha-D-ribosyltransferase (EC 2.4.2.9), encoded by UPRT. Rhea 13017; KEGG R00966; MetaNetX MNXR198519.
- 5,6-Dihydrouracil + NADP+ <-> H+ + NADPH + uracil in the cytosol. 5,6-Dihydrouracil:NADP+ oxidoreductase (EC 1.3.1.2), encoded by DPYD. PMID 15450176, 8429016. Rhea 18096, 18093; KEGG R00978; MetaNetX MNXR198955.
- H2O + pseudouridine-5-phosphate <-> ribose-5-phosphate + uracil in the cytosol. uracil hydro-lyase (adding D-ribose 5-phosphate (EC 4.2.1.70), encoded by RPUSD4. Rhea 18337; KEGG R01055; MetaNetX MNXR198505.
- ATP + uridine -> ADP + H+ + UMP in the cytosol. ATP:uridine 5'-phosphotransferase (EC 2.7.1.48), encoded by UCK1 or UCK2 or UCKL1. PMID 11306702, 9923963. Rhea 16826, 16825; KEGG R00964; MetaNetX MNXR188986.
- dUTP + uridine -> dUDP + H+ + UMP in the cytosol. uridine/cytidine kinase (dUTP) (EC 2.7.1.48), encoded by UCK1 or UCK2 or UCKL1. PMID 11306702, 11494055, 64250, 9923963. MetaNetX MNXR190954.
- ADP + dUTP <-> ATP + dUDP in the cytosol. ATP:dUDP phosphotransferase (EC 2.7.4.6), encoded by NME3 or NME4 or NME7 or NME6 or NME1 or NME2. PMID 132087. Rhea 28585, 28582; KEGG R02331; MetaNetX MNXR101938.
- ADP + CTP <-> ATP + CDP in the mitochondria. ATP:CDP phosphotransferase (EC 2.7.4.6), encoded by NME3 or NME4 or NME6 or NME1 or NME2. PMID 132087. Rhea 25240, 25237; KEGG R00570; MetaNetX MNXR188503.
- 2 ATP + glutamine + H2O + HCO3- -> 2 ADP + carbamoyl-phosphate + glutamate + 2 H+ + Pi in the cytosol. HCO3-:L-glutamine amido-ligase (ADP-forming, carbamate-phosphorylating) (EC 6.3.5.5), encoded by CAD. PMID 2472341, 29209, 8089153. Rhea 18633; KEGG R00575; MetaNetX MNXR96485.
- H+ + N-carbamoyl-L-aspartate + Pi <-> aspartate + carbamoyl-phosphate in the cytosol. carbamoyl-phosphate:L-aspartate carbamoyltransferase (EC 2.1.3.2), encoded by CAD. PMID 13319326, 29209. Rhea 20013; KEGG R01397; MetaNetX MNXR192558.
- H2O + UDP -> H+ + Pi + UMP in the endoplasmic reticulum. UDP phosphohydrolase (EC 3.6.1.5, 3.6.1.6), encoded by ENTPD2 or ENTPD1 or ENTPD3 or CANT1 or ENTPD5 or ENTPD8 or ENTPD4 or ENTPD6. PMID 10858452. Rhea 64877, 64876; KEGG R00155; MetaNetX MNXR188497.
- H2O + UDP -> H+ + Pi + UMP in the extracellular. UDP phosphohydrolase (EC 3.6.1.5, 3.6.1.6), encoded by ENTPD2 or ENTPD1 or ENTPD3 or CANT1 or ENTPD5 or ENTPD8 or ENTPD4 or ENTPD6. PMID 10858452. Rhea 64877, 64876; KEGG R00155; MetaNetX MNXR188497.
- H2O + UDP-glucose -> glucose-1-phosphate + 2 H+ + UMP in the cytosol. UDP-glucose glucophosphohydrolase (EC 3.6.1.8, 3.6.1.9, 3.6.1.45), encoded by NUDT14 or ENPP1. PMID 11579996, 11946484, 12429023, 12846830, 1315502, 2822037, 2848456, 3001038, 4403504, 7532398, 7860751, 8001561. KEGG R00287; MetaNetX MNXR152256.
- CMP + H2O -> cytidine + Pi in the cytosol. cytidine-5'-monophosphate phosphohydrolase (EC 3.1.3.5), encoded by ACP3 or NT5C2 or NT5C1A or NT5C3A or NT5E or NT5C3B or NT5C1B. PMID 7479738. Rhea 29368, 29367; KEGG R00511; MetaNetX MNXR188531.
- cytidine + GTP -> CMP + GDP + H+ in the cytosol. GTP:cytidine 5'-phosphotransferase (EC 2.7.1.-), no gene assigned. Rhea 28163, 28162; KEGG R00517; MetaNetX MNXR190862.
- cytidine + H2O -> NH3 + uridine in the cytosol. Cytidine aminohydrolase (EC 3.5.4.5), encoded by AICDA or CDA or APOBEC4. PMID 17066440, 17560270, 17640070, 17672864, 18306229. Rhea 16069; KEGG R01878; MetaNetX MNXR190856.
- cytidine + dUTP -> CMP + dUDP + H+ in the cytosol. uridine/cytidine kinase (cytidine) (EC 2.7.1.48), encoded by UCK2 or UCKL1. PMID 11306702, 9923963. MetaNetX MNXR190952.
- CMP + H2O -> cytidine + Pi in the extracellular. cytidine-5'-monophosphate phosphohydrolase (EC 3.1.3.5), encoded by ACP3 or NT5C2 or NT5C1A or NT5C3A or NT5E or NT5C3B or RBAK or NT5C1B. PMID 7479738. Rhea 29368, 29367; KEGG R00511; MetaNetX MNXR188531.
- CTP + H2O -> CDP + H+ + Pi in the extracellular. CTP phosphohydrolase (EC 3.6.1.5), encoded by ENTPD1 or ENTPD3 or ENTPD8. PMID 15652174, 16752921, 17095758. Rhea 29388, 29387; KEGG R00569; MetaNetX MNXR188539.
- CDP + H2O -> CMP + H+ + Pi in the extracellular. CDP phosphohydrolase (EC 3.6.1.5), encoded by ENTPD1 or ENTPD3 or ENTPD8. PMID 15652174, 16752921, 17095758. Rhea 64881, 64880; KEGG R00514; MetaNetX MNXR190800.
- H+ + PEP + UDP -> pyruvate + UTP in the cytosol. UTP:pyruvate 2-O-phosphotransferase (EC 2.7.1.40), encoded by PKM or PKLR. PMID 1009117, 7154942. Rhea 56950, 56948; KEGG R00659; MetaNetX MNXR188728.
- dTDP + H+ + PEP <-> dTTP + pyruvate in the cytosol. pyruvate kinase (dTDP) (EC 2.7.1.40), encoded by PKM or PKLR. PMID 8967971, 10585400. MetaNetX MNXR162425.
- ADP + dTTP <-> ATP + dTDP in the cytosol. ATP:dTDP phosphotransferase (EC 2.7.4.6), encoded by NME3 or NME4 or NME7 or NME6 or NME1 or NME2. PMID 132087. Rhea 27685, 27682; KEGG R02093; MetaNetX MNXR101937.
- ADP + dTDP <-> ATP + dTMP in the cytosol. ATP:dTMP phosphotransferase (EC 2.7.4.12, 2.7.4.9), encoded by DTYMK. PMID 8845311. Rhea 13520, 13517; KEGG R02094; MetaNetX MNXR97804.
- dTMP + H2O -> Pi + thymidine in the cytosol. thymidylate 5'-phosphohydrolase (EC 3.1.3.5, 3.1.3.35), encoded by ACP3 or NT5C2 or NT5C1A or NT5C3A or NT5C or NT5E or NT5C3B or RBAK or NT5C1B or NT5M. PMID 14235544, 15262124, 15990964. Rhea 11081, 11080; KEGG R01569; MetaNetX MNXR102035.
- 2-deoxy-D-ribose-1-phosphate + thymine <-> Pi + thymidine in the cytosol. thymidine:phosphate deoxy-alpha-D-ribosyltransferase (EC 2.4.2.1, 2.4.2.4), encoded by TYMP. PMID 15262124, 15990964. Rhea 16040, 16037; KEGG R01570; MetaNetX MNXR197782.
- dADP + dTTP <-> dATP + dTDP in the cytosol. nucleoside-diphosphate kinase (dADP) (EC 2.7.4.6), encoded by NME3 or NME4 or NME7 or NME6 or NME1 or NME2. PMID 3026468. MetaNetX MNXR103447.
- ADP + UTP <-> ATP + UDP in the cytosol. ATP:UDP phosphotransferase (EC 2.7.4.6), encoded by NME3 or NME4 or NME6 or NME1 or NME2. PMID 132087. Rhea 25101, 25098; KEGG R00156; MetaNetX MNXR188501.
- ATP + NH3 + UTP -> ADP + CTP + H+ + Pi in the cytosol. UTP:ammonia ligase (ADP-forming) (EC 6.3.4.2), encoded by CTPS2 or CTPS1. PMID 10064135, 7695960, 8365402, 932036. Rhea 16597; KEGG R00571; MetaNetX MNXR190281.
- ADP + CTP <-> ATP + CDP in the cytosol. ATP:CDP phosphotransferase (EC 2.7.4.6), encoded by NME3 or NME4 or NME6 or NME1 or NME2. PMID 132087. Rhea 25240, 25237; KEGG R00570; MetaNetX MNXR188503.
- ATP + glutamine + H2O + UTP -> ADP + CTP + glutamate + 2 H+ + Pi in the cytosol. UTP:L-glutamine amido-ligase (ADP-forming) (EC 6.3.4.2), encoded by CTPS2 or CTPS1. PMID 16820675, 932036. Rhea 26426; KEGG R00573; MetaNetX MNXR190850.
- H2O + UTP -> H+ + PPi + UMP in the extracellular. uridine triphosphate pyrophosphohydrolase (EC 3.6.1.9), no gene assigned. PMID 15652174, 16752921, 17095758. Rhea 29396, 29395; KEGG R00662; MetaNetX MNXR188547.
- 5,6-Dihydrouracil + H2O -> 3-ureidopropionate + H+ in the cytosol. 5,6-Dihydrouracil amidohydrolase (EC 3.5.2.2), encoded by DPYS. PMID 2827580. Rhea 16121; KEGG R02269; MetaNetX MNXR97432.
- H+ + NADH + thymine -> dihydrothymine + NAD+ in the cytosol. 5,6-dihydrothymine:NAD+ oxidoreductase (EC 1.3.1.2), encoded by DPYD. PMID 1260500, 8615641. Rhea 28791; KEGG R01414; MetaNetX MNXR195608.
- dihydrothymine + H2O -> 3-ureidoisobutyrate + H+ in the cytosol. (R)-5,6-dihydrothymine amidohydrolase (EC 3.5.2.2), encoded by DPYS. PMID 17065093. KEGG R03055; MetaNetX MNXR198934.
- 3-ureidoisobutyrate + H+ + H2O -> CO2 + D-3-amino-isobutanoate + NH3 in the cytosol. (R)-3-ureidoisobutyrate amidohydrolase (EC 3.5.1.6), encoded by UPB1. PMID 10542323, 3678231, 11508704, 5773299. KEGG R04666; MetaNetX MNXR109033.
- H+ + NADH + thymine -> dihydrothymine + NAD+ in the mitochondria. 5,6-dihydrothymine:NAD+ oxidoreductase (EC 1.3.1.2), encoded by DPYD. PMID 1260500, 8615641. Rhea 28791; KEGG R01414; MetaNetX MNXR195608.
- H+ + NADPH + thymine -> dihydrothymine + NADP+ in the cytosol. 5,6-Dihydrothymine:NADP+ oxidoreductase (EC 1.3.1.2), encoded by DPYD. PMID 15450176. Rhea 58284; KEGG R01415; MetaNetX MNXR198958.
- (S)-dihydroorotate + FMN <-> orotate + FMNH2 in the cytosol. (S)-dihydroorotate:NAD+ oxidoreductase (EC 1.3.5.2, 1.3.1.14), encoded by DHODH. PMID 184741, 199900, 216313, 2540819, 3733756, 6186531, 7196415, 8925840, 9179295. Rhea 13513; KEGG R01869; MetaNetX MNXR97423, MNXR97424.
- orotate + PRPP -> orotidine-5-phosphate + PPi in the cytosol. Orotidine-5'-phosphate:diphosphate phospho-alpha-D-ribosyl-transferase (EC 2.4.2.10), encoded by UMPS. PMID 6338005. Rhea 10380; KEGG R01870; MetaNetX MNXR188600.
- H+ + orotidine-5-phosphate -> CO2 + UMP in the cytosol. orotidine-5'-phosphate carboxy-lyase (UMP-forming) (EC 4.1.1.23), encoded by UMPS. PMID 856170, 8631878, 9042911. Rhea 11596; KEGG R00965; MetaNetX MNXR188594.
- (S)-dihydroorotate + H2O <-> H+ + N-carbamoyl-L-aspartate in the cytosol. (S)-dihydroorotate amidohydrolase (EC 3.5.2.3), encoded by CAD. PMID 2903106, 4831620. Rhea 24299, 24296; KEGG R01993; MetaNetX MNXR97428.
- ADP + dCTP <-> ATP + dCDP in the cytosol. ATP:dCDP phosphotransferase (EC 2.7.4.6), encoded by NME3 or NME4 or NME7 or NME6 or NME1 or NME2. PMID 11768308, 2546816, 2832402. Rhea 27681, 27678; KEGG R02326; MetaNetX MNXR101939.
- ADP + dCDP <-> ATP + dCMP in the cytosol. ATP:dCMP phosphotransferase (EC 2.7.4.14), encoded by CMPK1. PMID 10462544, 11912132. Rhea 25097, 25094; KEGG R01665; MetaNetX MNXR97053.
- dCMP + H2O -> deoxycytidine + Pi in the cytosol. 2'-deoxycytidine 5'-monophosphate phosphohydrolase (EC 3.1.3.5), encoded by ACP3 or NT5C2 or NT5C1A or NT5C3A or NT5C or NT5E or NT5C3B or RBAK or NT5C1B. PMID 11690631, 17405878, 6284244, 7999131. Rhea 29363; KEGG R01664; MetaNetX MNXR102033.
- ATP + deoxycytidine -> ADP + dCMP + H+ in the cytosol. ATP:deoxycitidine 5'-phosphotransferase (EC 2.7.1.74), encoded by DCK. PMID 12036920, 1657002, 213049, 8399394, 9342341, 9593124. Rhea 46040; KEGG R01666; MetaNetX MNXR95433.
- deoxycytidine + H2O -> deoxyuridine + NH3 in the cytosol. deoxycytidine aminohydrolase (EC 3.5.4.5), encoded by AICDA or CDA. Rhea 13433; KEGG R02485; MetaNetX MNXR97207.
- deoxyuridine + dGTP -> dGDP + dUMP + H+ in the cytosol. thymidine kinase (deoxyuridine) (EC 2.7.1.21), no gene assigned. PMID 11812127. MetaNetX MNXR103518.
- dUMP + H2O -> deoxyuridine + Pi in the cytosol. 2'-deoxyuridine 5'-monophosphate phosphohydrolase (EC 3.1.3.-), encoded by NT5C or NT5M. Rhea 29355; KEGG R02102; MetaNetX MNXR102028.
- 5,10-methylene-THF + dUMP -> dihydrofolate + dTMP in the cytosol. 5,10-Methylenetetrahydrofolate:dUMP C-methyltransferase (EC 2.1.1.45), encoded by TYMS. PMID 15375535, 15992031, 34155, 3567221, 8621617. Rhea 12107, 12104; KEGG R02101; MetaNetX MNXR188916.
- dCTP + H2O -> dUTP + NH3 in the cytosol. dCTP aminohydrolase (EC 3.5.4.13), no gene assigned. Rhea 22680; KEGG R02325; MetaNetX MNXR155694.
- dUTP + H2O -> dUMP + H+ + PPi in the cytosol. DUTP Diphosphatase, no gene assigned. Rhea 10249, 10248; KEGG R02100; MetaNetX MNXR97822.
- ATP + dUDP -> ADP + dUTP in the mitochondria. ATP:dUDP phosphotransferase (EC 2.7.4.6), encoded by NME3 or NME4 or NME7 or NME6 or NME1 or NME2. PMID 132087. Rhea 28583, 28582; KEGG R02331; MetaNetX MNXR101938.
- dUTP + H2O -> dUMP + H+ + PPi in the mitochondria. dUTP nucleotidohydrolase (EC 3.6.1.23, 3.6.1.9), encoded by DUT. PMID 8631816. Rhea 10249, 10248; KEGG R02100; MetaNetX MNXR97822.
- dUTP + H2O + oxidized thioredoxin <-> thioredoxin + UTP in the mitochondria. 2'-deoxyuridine 5'-triphosphate:oxydized-thioredoxin 2'-oxidoreductase (EC 1.17.4.1), encoded by (RRM2B and TXN2 and RRM1 and RRM2) or (RRM2B and TXN and RRM1 and RRM2). PMID 6997299, 8483833. KEGG R02023.
- dADP + H2O + mitooxidized thioredoxin -> ADP + mitothioredoxin in the mitochondria. 2'-deoxyadenosine 5'-diphosphate:oxidized-thioredoxin 2'-oxidoreductase (EC 1.17.4.1), encoded by (RRM2B and TXN2 and RRM1 and RRM2) or (RRM2B and TXN and RRM1 and RRM2). PMID 5553404, 5671058. Rhea 28034; KEGG R02017.
- H+ + mitooxidized thioredoxin + NADPH -> mitothioredoxin + NADP+ in the mitochondria. NADPH:oxidized-thioredoxin oxidoreductase (EC 1.8.1.9), encoded by TXNRD2 or TXNRD3 or TXNRD1. PMID 5553404, 5671058. Rhea 20345; KEGG R02016.
- dADP + dTTP <-> dATP + dTDP in the mitochondria. nucleoside-diphosphate kinase (dADP) (EC 2.7.4.6), encoded by NME3 or NME4 or NME7 or NME6 or NME1 or NME2. PMID 3026468. MetaNetX MNXR103447.
- dADP + dTDP <-> dATP + dTMP in the mitochondria. deoxythymidylate kinase (dADP) (EC 2.7.4.9), encoded by DTYMK. PMID 8024690. Rhea 82683; MetaNetX MNXR103446.
- dTMP + H2O -> Pi + thymidine in the mitochondria. thymidylate 5'-phosphohydrolase (EC 3.1.3.5, 3.1.3.35), encoded by ACP3 or NT5C3A or NT5C or NT5E or NT5C1B or NT5M. PMID 14235544, 15262124, 15990964. Rhea 11081, 11080; KEGG R01569; MetaNetX MNXR102035.
- ATP + dTMP -> ADP + dTDP in the mitochondria. DTMP Kinase in Mitochondria (EC 2.7.4.9), encoded by DTYMK. PMID 17403938. Rhea 13518, 13517; KEGG R02094; MetaNetX MNXR97804.
- dADP + dTTP <-> dATP + dTDP in the nucleus. nucleoside-diphosphate kinase (dADP) (EC 2.7.4.6), encoded by NME3 or NME4 or NME7 or NME6 or NME1 or NME2. PMID 3026468. MetaNetX MNXR103447.
- dADP + dTDP <-> dATP + dTMP in the nucleus. deoxythymidylate kinase (dADP) (EC 2.7.4.9), encoded by DTYMK. PMID 8024690. Rhea 82683; MetaNetX MNXR103446.
- thioredoxin + UTP -> dUTP + H2O + oxidized thioredoxin in the nucleus. 2'-deoxyuridine 5'-triphosphate:oxydized-thioredoxin 2'-oxidoreductase (EC 1.17.4.1), encoded by (RRM2B and TXN2 and RRM1 and RRM2) or (RRM2B and TXN and RRM1 and RRM2). PMID 6997299, 8483833. KEGG R02023.
- deoxyuridine + dGTP -> dGDP + dUMP + H+ in the mitochondria. thymidine kinase (deoxyuridine) (EC 2.7.1.21), encoded by TK2. PMID 11812127. MetaNetX MNXR103518.
- dGDP + H2O + mitooxidized thioredoxin -> GDP + mitothioredoxin in the mitochondria. 2'-deoxyguanosine 5'-diphosphate:oxidized-thioredoxin 2'-oxidoreductase (EC 1.17.4.1), encoded by (RRM2B and TXN2 and RRM1 and RRM2) or (RRM2B and TXN and RRM1 and RRM2). PMID 5553404, 5671058. Rhea 28030; KEGG R02019.
- 2-deoxy-D-ribose-1-phosphate + H2O -> deoxyribose + Pi in the cytosol. 2-deoxy-D-ribose-1-phosphate hydrolysis, no gene assigned. MetaNetX MNXR94795.
- cytosine + H2O -> NH3 + uracil in the cytosol. Cytosine aminohydrolase, no gene assigned. Rhea 20605; KEGG R00974; MetaNetX MNXR198310.

Genes: ITPA, ENTPD1, ENTPD3, ENTPD8, AGXT2, TXNRD3, TXNRD1, UCK1, UCK2, NT5C2, NT5C1A, NT5C3A, NT5C, NT5E, NT5C3B, NT5C1B, NT5M, NME3, NME4, NME6, NME1, NME2, CMPK1, CTPS2, CTPS1, CAD, UMPS, ACP3, RBAK, ENTPD2, CANT1, ENTPD5, ENTPD4, ENTPD6, NUDT14, ENPP1, PKM, PKLR, UPRT, DPYD, DPYS, TYMP, DCK, AICDA, CDA, DHODH, UPP2, UPP1, APOBEC4, NME7, DTYMK, DUT, TYMS, UCKL1, UPB1, RRM2B, TXN2, RRM1, RRM2, TXN, TXNRD2, TK2, RPUSD4